Nucleotide metabolism - Lactococcus lactis subsp. lactis KLDS 4.0325
KEGG pathway lld01232
Organism: Lactococcus lactis subsp. lactis KLDS 4.0325 (Prokaryotes > Bacteria > Bacilli > Lactococcus)
The steps and any description are KEGG's general ones. This genome's genes are matched to them by orthology.
Class: Pathway map

[Guanine ribonucleotide biosynthesis, IMP => GDP,GTP (module M00050, partly present)]
Step 1: IMP => Xanthosine 5'-phosphate. IMP + NAD+ + H2O <=> Xanthosine 5'-phosphate + NADH + H+ (R01130, EC 1.1.1.205). Catalysed by IMP dehydrogenase: P620_01435.
Step 2: Xanthosine 5'-phosphate => GMP. ATP + Xanthosine 5'-phosphate + Ammonia <=> AMP + Diphosphate + GMP (R01230, EC 6.3.5.2). Catalysed by GMP synthase (glutamine-hydrolysing): P620_08145. Alternatively: ATP + Xanthosine 5'-phosphate + L-Glutamine + H2O <=> AMP + Diphosphate + GMP + L-Glutamate (R01231, EC 6.3.5.2). Catalysed by GMP synthase (glutamine-hydrolysing): P620_08145.
Step 3: GMP <=> GDP. ATP + GMP <=> ADP + GDP (R00332, EC 2.7.4.8). Catalysed by guanylate kinase: P620_11040.
Step 4: GDP <=> GTP. Reaction R00330. No gene is listed for this step.

[Deoxyribonucleotide biosynthesis, ADP/GDP/CDP/UDP => dATP/dGTP/dCTP/dUTP (module M00053, partly present)]
Step 1: ADP => dADP. dADP + Thioredoxin disulfide + H2O <=> Thioredoxin + ADP (R02017, EC 1.17.4.1). Catalysed by ribonucleoside-diphosphate reductase alpha chain: P620_05600; ribonucleoside-diphosphate reductase beta chain: P620_05595.
Step 2: dADP <=> dATP. Reaction R01137. No gene is listed for this step.
Step 3: New starting compound: GDP => dGDP. dGDP + Thioredoxin disulfide + H2O <=> GDP + Thioredoxin (R02019, EC 1.17.4.1). Catalysed by ribonucleoside-diphosphate reductase alpha chain: P620_05600; ribonucleoside-diphosphate reductase beta chain: P620_05595.
Step 4: dGDP <=> dGTP. Reaction R01857. No gene is listed for this step.
Step 5: New starting compound: CDP => dCDP. dCDP + Thioredoxin disulfide + H2O <=> Thioredoxin + CDP (R02024, EC 1.17.4.1). Catalysed by ribonucleoside-diphosphate reductase alpha chain: P620_05600; ribonucleoside-diphosphate reductase beta chain: P620_05595.
Step 6: dCDP <=> dCTP. Reaction R02326. No gene is listed for this step.
Step 7: New starting compound: UDP <=> dUDP. dUDP + Thioredoxin disulfide + H2O <=> Thioredoxin + UDP (R02018, EC 1.17.4.1). Catalysed by ribonucleoside-diphosphate reductase alpha chain: P620_05600; ribonucleoside-diphosphate reductase beta chain: P620_05595.
Step 8: dUDP <=> dUTP. Reaction R02331. No gene is listed for this step.

[Pyrimidine deoxyribonucleotide biosynthesis, UDP => dTTP (module M00938, partly present)]
Step 1: UDP <=> dUDP. Reaction R02018 (P620_05600, P620_05595), as in step 7 of module M00053.
Step 2: dUDP <=> dUTP. Reaction R02331. No gene is listed for this step.
Step 3: dUTP => dUMP. dUTP + H2O <=> dUMP + Diphosphate (R02100, EC 3.6.1.23). Catalysed by dUTP diphosphatase: P620_01210, P620_08920, P620_10845.
Step 4: dUMP => dTMP. dUMP + 5,10-Methylenetetrahydrofolate <=> Dihydrofolate + dTMP (R02101, EC 2.1.1.45). Catalysed by thymidylate synthase: P620_08425.
Step 5: dTMP => dTDP. ATP + dTMP <=> ADP + dTDP (R02094, EC 2.7.4.9). Catalysed by dTMP kinase: P620_02420.
Step 6: dTDP <=> dTTP. Reaction R02093. No gene is listed for this step.

[Adenine ribonucleotide degradation, AMP => Urate (module M00958, partly present)]
Step 1: AMP => IMP. Reaction R00181. No gene is listed for this step.
Step 2: IMP => Inosine. IMP + H2O <=> Inosine + Orthophosphate (R01126, EC 3.1.3.5). Catalysed by 5'-nucleotidase: P620_05945.
Step 3: From the substrate of step 1: AMP => Adenosine. AMP + H2O <=> Adenosine + Orthophosphate (R00183, EC 3.1.3.5). Catalysed by 5'-nucleotidase: P620_05945.
Step 4: Adenosine => Inosine. Adenosine + H2O <=> Inosine + Ammonia (R01560, EC 3.5.4.4). Catalysed by adenosine deaminase: P620_01875.
Step 5: Inosine <=> Hypoxanthine. Inosine + Orthophosphate <=> Hypoxanthine + alpha-D-Ribose 1-phosphate (R01863, EC 2.4.2.1). Catalysed by purine-nucleoside phosphorylase: deoD (P620_05040).
Step 6: Hypoxanthine => Xanthine. Reaction R01768 or R01769. No gene is listed for this step.
Step 7: Xanthine => Urate. Reaction R02103 or R02107. No gene is listed for this step.

[Adenine ribonucleotide biosynthesis, IMP => ADP,ATP (module M00049, partly present)]
Step 1: IMP => N6-(1,2-Dicarboxyethyl)-AMP. GTP + IMP + L-Aspartate <=> GDP + Orthophosphate + N6-(1,2-Dicarboxyethyl)-AMP (R01135, EC 6.3.4.4). Catalysed by adenylosuccinate synthase: P620_11285.
Step 2: N6-(1,2-Dicarboxyethyl)-AMP => AMP. N6-(1,2-Dicarboxyethyl)-AMP <=> Fumarate + AMP (R01083, EC 4.3.2.2). Catalysed by adenylosuccinate lyase: P620_09235.
Step 3: AMP <=> ADP. ATP + AMP <=> 2 ADP (R00127, EC 2.7.4.3). Catalysed by adenylate kinase: P620_12030.
Step 4: ADP <=> ATP. Reaction R00331. No gene is listed for this step.

[Pyrimidine ribonucleotide biosynthesis, UMP => UDP/UTP,CDP/CTP (module M00052, partly present)]
Step 1: UMP <=> UDP. ATP + UMP <=> ADP + UDP (R00158, EC 2.7.4.22). Catalysed by uridylate kinase: P620_11710.
Step 2: UDP <=> UTP. Reaction R00156. No gene is listed for this step.
Step 3: UTP => CTP. ATP + UTP + Ammonia <=> ADP + Orthophosphate + CTP (R00571, EC 6.3.4.2). Catalysed by CTP synthase: P620_02745. Alternatively: ATP + UTP + L-Glutamine + H2O <=> ADP + Orthophosphate + CTP + L-Glutamate (R00573, EC 6.3.4.2). Catalysed by CTP synthase: P620_02745.
Step 4: CTP <=> CDP. Reaction R00570. No gene is listed for this step.

[Guanine ribonucleotide degradation, GMP => Urate (module M00959, partly present)]
Step 1: GMP => Guanosine. GMP + H2O <=> Guanosine + Orthophosphate (R01227, EC 3.1.3.5). Catalysed by 5'-nucleotidase: P620_05945.
Step 2: Guanosine <=> Guanine. Guanosine + Orthophosphate <=> Guanine + alpha-D-Ribose 1-phosphate (R02147, EC 2.4.2.1). Catalysed by purine-nucleoside phosphorylase: deoD.
Step 3: Guanine => Xanthine. Reaction R01676. No gene is listed for this step.
Step 4: Xanthine => Urate. Reaction R02103 or R02107. No gene is listed for this step.

[Further reactions]
Adenine <=> AMP. AMP + Diphosphate <=> Adenine + 5-Phospho-alpha-D-ribose 1-diphosphate (R00190, EC 2.4.2.7). Catalysed by adenine phosphoribosyltransferase: P620_03595.
Hypoxanthine => IMP. IMP + Diphosphate <=> Hypoxanthine + 5-Phospho-alpha-D-ribose 1-diphosphate (R01132, EC 2.4.2.8). Catalysed by hypoxanthine phosphoribosyltransferase: hpt (P620_00110), hpt (P620_08305).
GMP => IMP. IMP + Ammonia + NADP+ <=> GMP + NADPH + H+ (R01134, EC 1.7.1.7). Catalysed by GMP reductase: P620_06205.
dGMP => Deoxyguanosine. dGMP + H2O <=> Deoxyguanosine + Orthophosphate (R01968, EC 3.1.3.5). Catalysed by 5'-nucleotidase: P620_05945.
Deoxyguanosine <=> Guanine. Deoxyguanosine + Orthophosphate <=> Guanine + 2-Deoxy-D-ribose 1-phosphate (R01969, EC 2.4.2.1). Catalysed by purine-nucleoside phosphorylase: deoD.
Guanine => GMP. GMP + Diphosphate <=> Guanine + 5-Phospho-alpha-D-ribose 1-diphosphate (R01229, EC 2.4.2.22, 2.4.2.8). Catalysed by hypoxanthine phosphoribosyltransferase: hpt; xanthine phosphoribosyltransferase: P620_06210.
dGMP <=> dGDP. ATP + dGMP <=> ADP + dGDP (R02090, EC 2.7.4.8). Catalysed by guanylate kinase: P620_11040.
Uracil => UMP. UMP + Diphosphate <=> Uracil + 5-Phospho-alpha-D-ribose 1-diphosphate (R00966, EC 2.4.2.9). Catalysed by uracil phosphoribosyltransferase: P620_11180; pyrimidine operon attenuation protein / uracil phosphoribosyltransferase: P620_09045.
UMP => Uridine. UMP + H2O <=> Uridine + Orthophosphate (R00963, EC 3.1.3.5). Catalysed by 5'-nucleotidase: P620_05945.
Uridine => UMP. ATP + Uridine <=> ADP + UMP (R00964, EC 2.7.1.48). Catalysed by uridine kinase: P620_09335.
Uridine => UMP. GTP + Uridine <=> GDP + UMP (R00968, EC 2.7.1.48). Catalysed by uridine kinase: P620_09335.
Uridine <=> Uracil. Uridine + Orthophosphate <=> Uracil + alpha-D-Ribose 1-phosphate (R01876, EC 2.4.2.2, 2.4.2.3). Catalysed by pyrimidine-nucleoside phosphorylase: deoA (P620_07885); uridine phosphorylase: P620_04545.
CMP => Cytidine. CMP + H2O <=> Cytidine + Orthophosphate (R00511, EC 3.1.3.5). Catalysed by 5'-nucleotidase: P620_05945.
Cytidine => CMP. ATP + Cytidine <=> ADP + CMP (R00513, EC 2.7.1.48). Catalysed by uridine kinase: P620_09335.
CMP <=> CDP. ATP + CMP <=> ADP + CDP (R00512, EC 2.7.4.25). Catalysed by CMP/dCMP kinase: P620_09575.
Cytidine => CMP. GTP + Cytidine <=> GDP + CMP (R00517, EC 2.7.1.48). Catalysed by uridine kinase: P620_09335.
Cytidine => Uridine. Cytidine + H2O <=> Uridine + Ammonia (R01878, EC 3.5.4.5). Catalysed by cytidine deaminase: P620_07870, P620_15000.
Cytidine <=> Cytosine. Cytidine + Orthophosphate <=> Cytosine + alpha-D-Ribose 1-phosphate (R02296, EC 2.4.2.2). Catalysed by pyrimidine-nucleoside phosphorylase: deoA.
dCMP => dUMP. dCMP + H2O <=> dUMP + Ammonia (R01663, EC 3.5.4.12). Catalysed by dCMP deaminase: P620_06185.
dUMP => dUDP. ATP + dUMP <=> ADP + dUDP (R02098, EC 2.7.4.9). Catalysed by dTMP kinase: P620_02420.
dUMP => Deoxyuridine. dUMP + H2O <=> Deoxyuridine + Orthophosphate (R02102, EC 3.1.3.5). Catalysed by 5'-nucleotidase: P620_05945.
Deoxyuridine => dUMP. ATP + Deoxyuridine <=> ADP + dUMP (R02099, EC 2.7.1.21). Catalysed by thymidine kinase: P620_03385.
dCMP => Deoxycytidine. dCMP + H2O <=> Deoxycytidine + Orthophosphate (R01664, EC 3.1.3.5). Catalysed by 5'-nucleotidase: P620_05945.
dCMP <=> dCDP. ATP + dCMP <=> ADP + dCDP (R01665, EC 2.7.4.25). Catalysed by CMP/dCMP kinase: P620_09575.
Deoxycytidine => Deoxyuridine. Deoxycytidine + H2O <=> Deoxyuridine + Ammonia (R02485, EC 3.5.4.5). Catalysed by cytidine deaminase: P620_07870, P620_15000.
dTMP => Thymidine. dTMP + H2O <=> Thymidine + Orthophosphate (R01569, EC 3.1.3.5). Catalysed by 5'-nucleotidase: P620_05945.
Thymidine => dTMP. ATP + Thymidine <=> ADP + dTMP (R01567, EC 2.7.1.21). Catalysed by thymidine kinase: P620_03385.
Thymidine <=> Thymine. Thymidine + Orthophosphate <=> Thymine + 2-Deoxy-D-ribose 1-phosphate (R01570, EC 2.4.2.2). Catalysed by pyrimidine-nucleoside phosphorylase: deoA.
Adenosine <=> Adenine. Adenosine + Orthophosphate <=> Adenine + alpha-D-Ribose 1-phosphate (R01561, EC 2.4.2.1). Catalysed by purine-nucleoside phosphorylase: deoD.
Xanthine => Xanthosine 5'-phosphate. Xanthosine 5'-phosphate + Diphosphate <=> Xanthine + 5-Phospho-alpha-D-ribose 1-diphosphate (R02142, EC 2.4.2.22, 2.4.2.8). Catalysed by hypoxanthine phosphoribosyltransferase: hpt; xanthine phosphoribosyltransferase: P620_06210.
Xanthosine 5'-phosphate => Xanthosine. Xanthosine 5'-phosphate + H2O <=> Xanthosine + Orthophosphate (R02719, EC 3.1.3.5). Catalysed by 5'-nucleotidase: P620_05945.
Xanthosine <=> Xanthine. Xanthosine + Orthophosphate <=> Xanthine + alpha-D-Ribose 1-phosphate (R02297, EC 2.4.2.1). Catalysed by purine-nucleoside phosphorylase: deoD.
ATP => dATP. ATP + Formate <=> dATP + CO2 + H2O (R11634, EC 1.1.98.6). Catalysed by ribonucleoside-triphosphate reductase (formate): P620_01690.
GTP => dGTP. GTP + Formate <=> dGTP + CO2 + H2O (R11633, EC 1.1.98.6). Catalysed by ribonucleoside-triphosphate reductase (formate): P620_01690.
UTP => dUTP. UTP + Formate <=> dUTP + CO2 + H2O (R11635, EC 1.1.98.6). Catalysed by ribonucleoside-triphosphate reductase (formate): P620_01690.
CTP => dCTP. CTP + Formate <=> dCTP + CO2 + H2O (R11636, EC 1.1.98.6). Catalysed by ribonucleoside-triphosphate reductase (formate): P620_01690.
XTP => Xanthosine 5'-phosphate. XTP + H2O <=> Xanthosine 5'-phosphate + Diphosphate (R02720, EC 3.6.1.66). Catalysed by XTP/dITP diphosphohydrolase: P620_07255.
dITP => 2'-Deoxyinosine 5'-phosphate. dITP + H2O <=> 2'-Deoxyinosine 5'-phosphate + Diphosphate (R03531, EC 3.6.1.66). Catalysed by XTP/dITP diphosphohydrolase: P620_07255.
2'-Deoxyinosine 5'-phosphate => Deoxyinosine. 2'-Deoxyinosine 5'-phosphate + H2O <=> Deoxyinosine + Orthophosphate (R12958, EC 3.1.3.5). Catalysed by 5'-nucleotidase: P620_05945.
Deoxyinosine <=> Hypoxanthine. Deoxyinosine + Orthophosphate <=> Hypoxanthine + 2-Deoxy-D-ribose 1-phosphate (R02748, EC 2.4.2.1). Catalysed by purine-nucleoside phosphorylase: deoD.
dAMP <=> dADP. ATP + dAMP <=> ADP + dADP (R01547, EC 2.7.4.3). Catalysed by adenylate kinase: P620_12030.
dAMP => Deoxyadenosine. dAMP + H2O <=> Deoxyadenosine + Orthophosphate (R02088, EC 3.1.3.5). Catalysed by 5'-nucleotidase: P620_05945.
Deoxyadenosine => Deoxyinosine. Deoxyadenosine + H2O <=> Deoxyinosine + Ammonia (R02556, EC 3.5.4.4). Catalysed by adenosine deaminase: P620_01875.
Deoxyadenosine <=> Adenine. Deoxyadenosine + Orthophosphate <=> Adenine + 2-Deoxy-D-ribose 1-phosphate (R02557, EC 2.4.2.1). Catalysed by purine-nucleoside phosphorylase: deoD.
